Vitamins and Cofactor Biosynthesis in Acetomicrobium hydrogeniformans ATCC BAA 1850
Subsystem of EMBL GEMs Acetomicrobium hydrogeniformans ATCC BAA 1850, a genome-scale metabolic model of Acetomicrobium hydrogeniformans ATCC BAA 1850. It holds 6 reactions and 4 genes.
The model file names no subsystems; reactions are grouped by the subsystem or pathway that their identifiers have in BiGG, VMH, KEGG or MetaCyc, so a group may be only a fragment of its pathway.

- CoA + H2O => 2 H+ + Pantetheine 4'-phosphate + Adenosine 3',5'-bisphosphate in the cytosol. Acyl Carrier Protein Synthase (EC 3.6.1.-), encoded by WP_057941029.1.
- 4-Amino-5-hydroxymethyl-2-methylpyrimidine + CTP => 4-Amino-2-methyl-5-phosphomethylpyrimidine + CDP + H+ in the cytosol. Hydroxymethylpyrimidine kinase (CTP), encoded by WP_009200317.1.
- 4-Amino-5-hydroxymethyl-2-methylpyrimidine + UTP => 4-Amino-2-methyl-5-phosphomethylpyrimidine + H+ + UDP in the cytosol. Hydroxymethylpyrimidine kinase (UTP), encoded by WP_009200317.1.
- 4-Amino-5-hydroxymethyl-2-methylpyrimidine + GTP => 4-Amino-2-methyl-5-phosphomethylpyrimidine + GDP + H+ in the cytosol. Hydroxymethylpyrimidine kinase (GTP), encoded by WP_009200317.1.
- 2-C-methyl-D-erythritol 2,4-cyclodiphosphate + H+ + Ferredoxin (reduced form 4:2) => 1-hydroxy-2-methyl-2-(E)-butenyl 4-diphosphate + H2O + Ferredoxin (oxidized form 4:2) in the cytosol. 2C-methyl-D-erythritol 2,4 cyclodiphosphate dehydratase, encoded by WP_083489973.1.
- D-4'-Phosphopantothenate + CTP + L-Cysteine => N-((R)-4-Phosphopantothenoyl)-L-cysteine + CDP + H+ + Phosphate in the cytosol. Phosphopantothenate-cysteine ligase (EC 6.3.2.5), encoded by WP_009201066.1.

Genes: WP_057941029.1, WP_009200317.1, WP_083489973.1, WP_009201066.1